One subsystem of Model Exported from COBRA Toolbox (emilpaulitz/PCM), a genome-scale metabolic model of an organism or community that the file does not name: 11 reactions and 3 genes.

- Geranylgeranyl_diphosphate + Homogentisate + 0.447474 prot_standard -> Diphosphate, Pyrophosphate + 6-Geranylgeranyl-2-methylbenzene-1,4-diol + CO2, carbon dioxide in the chloroplast. geranylgeranyl-diphosphate:homogentisate geranylgeranyltransferase (EC 2.5.1.116), no gene assigned. Rhea 38003, 38004; KEGG R10708; MetaNetX MNXR114027. Imported from aragem model, gpr from Uniprot
- 6-Geranylgeranyl-2-methylbenzene-1,4-diol + 0.513964 prot_Q94FY7 -> delta-Tocotrienol in the chloroplast. delta-tocotrienol lyase (decyclizing) (reversible) (EC 5.5.1.24), encoded by At4g32770. Rhea 38015, 38016; KEGG R10623; MetaNetX MNXR113947.
- delta-Tocotrienol + S-Adenosylmethionine + 352546 prot_Q9ZSK1 -> H+, proton + beta-Tocotrienol + Adenosylhomocysteine in the chloroplast. S-adenosyl-L-methionine:delta-tocotrienol 5-O-methyltransferase (EC 2.1.1.95), encoded by At1g64970. Rhea 38091, 38092; KEGG R10492; MetaNetX MNXR113828.
- H+, proton + alpha-Tocotrienol + Adenosylhomocysteine + 352546 prot_Q9ZSK1 -> gamma-Tocotrienol + S-Adenosylmethionine in the chloroplast. S-adenosyl-L-methionine:gamma-tocotrienol 5-O-methyltransferase (reversible) (EC 2.1.1.95), encoded by At1g64970. Rhea 38095, 38096; KEGG R10491; MetaNetX MNXR113827.
- gamma-Tocotrienol + S-Adenosylmethionine + 352546 prot_Q9ZSK1 -> H+, proton + alpha-Tocotrienol + Adenosylhomocysteine in the chloroplast. S-adenosyl-L-methionine:gamma-tocotrienol 5-O-methyltransferase (EC 2.1.1.95), encoded by At1g64970. Rhea 38095, 38096; KEGG R10491; MetaNetX MNXR113827.
- H+, proton + beta-Tocotrienol + Adenosylhomocysteine + 352546 prot_Q9ZSK1 -> delta-Tocotrienol + S-Adenosylmethionine in the chloroplast. S-adenosyl-L-methionine:delta-tocotrienol 5-O-methyltransferase (reversible) (EC 2.1.1.95), encoded by At1g64970. Rhea 38091, 38092; KEGG R10492; MetaNetX MNXR113828.
- delta-Tocotrienol + 0.476459 prot_Q94FY7 -> 6-Geranylgeranyl-2-methylbenzene-1,4-diol in the chloroplast. delta-tocotrienol lyase (decyclizing) (EC 5.5.1.24), encoded by At4g32770. Rhea 38015, 38016; KEGG R10623; MetaNetX MNXR113947.
- 6-Geranylgeranyl-2-methylbenzene-1,4-diol + S-Adenosylmethionine + 0.150496 prot_Q9LY74 -> H+, proton + 6-Geranylgeranyl-2,3-dimethylbenzene-1,4-diol + Adenosylhomocysteine in the chloroplast. S-adenosyl-L-methionine:6-geranylgeranyl-2-methylbenzene-1,4-diol C3-methyltransferase (EC 2.1.1.295), encoded by At3g63410. Rhea 38007, 38008; KEGG R10710; MetaNetX MNXR114029.
- H+, proton + 6-Geranylgeranyl-2,3-dimethylbenzene-1,4-diol + Adenosylhomocysteine + 0.136487 prot_Q9LY74 -> 6-Geranylgeranyl-2-methylbenzene-1,4-diol + S-Adenosylmethionine in the chloroplast. S-adenosyl-L-methionine:6-geranylgeranyl-2-methylbenzene-1,4-diol C3-methyltransferase (reversible) (EC 2.1.1.295), encoded by At3g63410. Rhea 38007, 38008; KEGG R10710; MetaNetX MNXR114029.
- 6-Geranylgeranyl-2,3-dimethylbenzene-1,4-diol + 0.432861 prot_Q94FY7 -> gamma-Tocotrienol in the chloroplast. gamma-tocotrienol lyase (decyclizing) (reversible) (EC 5.5.1.24), encoded by At4g32770. Rhea 38023, 38024; KEGG R10624; MetaNetX MNXR113948.
- gamma-Tocotrienol + 0.438621 prot_Q94FY7 -> 6-Geranylgeranyl-2,3-dimethylbenzene-1,4-diol in the chloroplast. gamma-tocotrienol lyase (decyclizing) (EC 5.5.1.24), encoded by At4g32770. Rhea 38023, 38024; KEGG R10624; MetaNetX MNXR113948.

Subsystem: MetaCyc:vitamin E biosynthesis (tocotrienols)